Path2Models BMID000000142624: Fatty acid elongation
Organism: Corynebacterium callunae DSM 20147
2 reactions and 4 genes.
The model assigns no subsystems; reactions are grouped by the KEGG pathway of their KEGG reaction, so a group may be only a fragment of its pathway. Arrows are two-way because the pipeline did not curate directions.

reaction | equation | compartment | EC | gene rule | PMID
MNXR343_i: butanoyl-CoA:acetyl-CoA C-butanoyltransferase | CoA + 3-oxohexanoyl-CoA <=> acetyl-CoA(4-) + butanoyl-CoA | intracellular | 2.3.1.155, 2.3.1.16, 2.3.1.9 | H924_10065 | -
MNXR1988_i: Palmitoyl-CoA hydrolase | H2O + palmitoyl-CoA <=> H(+) + palmitate + CoA | intracellular | 3.1.2.2, 3.1.2.22 | H924_07870 or H924_01745 or H924_09665 | -